A KEGG organism pathway
Organism: Mycoplasmopsis fermentans JER (Prokaryotes > Bacteria > Mycoplasmatota > Mycoplasmopsis)
Projected from a reference pathway through KEGG orthologs, so not all of it need apply to this organism.

## Genes
* pstS (MFE_07470): ABC-type phosphate transport system [K02040]
* dnaA (MFE_00010): chromosomal replication initiator protein [K02313]

Name of this pathway: Two-component system - Mycoplasmopsis fermentans JER
KEGG pathway mfr02020
Class: Environmental Information Processing > Signal transduction

Two-component signal transduction systems enable bacteria to sense, respond, and adapt to changes in their environment or in their intracellular state. Each two-component system consists of a sensor protein-histidine kinase (HK) and a response regulator (RR). In the prototypical two-component pathway, the sensor HK phosphorylates its own conserved His residue in response to a signal(s) in the environment. Subsequently, the phosphoryl group of HK is transferred onto a specific Asp residue on the RR. The activated RR can then effect changes in cellular physiology, often by regulating gene expression. Two-component pathways thus often enable cells to sense and respond to stimuli by inducing changes in transcription.
